Oxidative Phosphorylation in an organism or community that the file does not name
Subsystem of SRR9275332.asm1 (Gibbons-Lab/2021_microbiome_course_data), a genome-scale metabolic model of an organism or community that the file does not name. It holds 13 reactions and 18 genes.
The model file names no subsystems; reactions are grouped by the subsystem or pathway that their identifiers have in BiGG, VMH, KEGG or MetaCyc, so a group may be only a fragment of its pathway.

- ADP [cytosol] + 4 H+ [periplasm] + Phosphate [cytosol] ⇌ ATP [cytosol] + H2O [cytosol] + 3 H+ [cytosol]. ATP synthase (four protons for one ATP) (periplasm) (EC 3.6.3.14), encoded by (k141_34_101 and k141_34_102 and k141_34_103) or (k141_34_101 and k141_34_103 and k141_34_97) or (k141_34_101 and k141_34_102 and k141_34_103 and k141_34_97). MetaNetX MNXR96136.
- ATP [cytosol] + Calcium [extracellular space] + H2O [cytosol] → ADP [cytosol] + Calcium [cytosol] + H+ [cytosol] + Phosphate [cytosol]. Calcium transport via ABC system (EC 3.6.3.8), encoded by k141_37_77 or k141_46_289. Rhea 18105, 18106; MetaNetX MNXR96434.
- 2 H+ [cytosol] + Menaquinol 8 [cytosol] + 0.5 O2 [cytosol] → H2O [cytosol] + 2 H+ [periplasm] + Menaquinone 8 [cytosol]. Cytochrome oxidase bd (menaquinol-8: 2 protons) (periplasm), encoded by k141_1_60 and k141_4_52. MetaNetX MNXR97032.
- H+ + NADH + Ubiquinone-8 → NAD+ + Ubiquinol-8 in the cytosol. NADH dehydrogenase (ubiquinone-8 ), encoded by k141_24_188. Rhea 29107, 29108; MetaNetX MNXR101872.
- H+ + NADPH + Ubiquinone-8 → NADP+ + Ubiquinol-8 in the cytosol. NADPH Quinone Reductase (Ubiquinone-8), encoded by k141_24_188. Rhea 29111, 29112; MetaNetX MNXR101891.
- NAD+ + NADPH → NADH + NADP+ in the cytosol. NAD transhydrogenase (EC 1.6.1.1, 1.6.1.2, 1.6.1.3), encoded by k141_55_78 or (k141_55_78 and k141_55_80) or (k141_55_78 and k141_55_79 and k141_55_80). Rhea 11692, 11693; KEGG R00112; MetaNetX MNXR101898.
- ATP + Phosphate → ADP + Diphosphate in the cytosol. Polyphosphate kinase, encoded by k141_24_103 or k141_49_31.
- ATP + Diphosphate → ADP + Inorganic triphosphate in the cytosol. Polyphosphate kinase, encoded by k141_24_103 or k141_49_31.
- FADH2 + Ubiquinone-8 → FAD + Ubiquinol-8 in the cytosol. Succinate dehyrdogenase, encoded by k141_18_27. MetaNetX MNXR104630.
- Ubiquinone-8 + Succinate → Fumarate + Ubiquinol-8 in the cytosol. Succinate dehydrogenase (irreversible), encoded by k141_18_27. Rhea 29187, 29188; MetaNetX MNXR99641.
- Ubiquinol-8 [cytosol] + Tetrathionate [periplasm] → 2 H+ [periplasm] + Ubiquinone-8 [cytosol] + 2 Thiosulfate [periplasm]. Tetrathionate Dehydrogenase ubiquinone 8  periplasm, no gene assigned. MetaNetX MNXR104781.
- 2 H+ [periplasm] + NADH [cytosol] + NADP+ [cytosol] → 2 H+ [cytosol] + NAD+ [cytosol] + NADPH [cytosol]. NAD(P) transhydrogenase (periplasm) (EC 1.6.1.1), encoded by k141_55_78 and k141_55_80. MetaNetX MNXR104805.
- H+ + NADPH + Oxidized thioredoxin → NADP+ + Reduced thioredoxin in the cytosol. Thioredoxin reductase (NADPH) (EC 1.6.4.5, 1.8.1.9), encoded by k141_22_45 or k141_46_228 or k141_46_260 or (k141_22_45 and k141_46_260). KEGG R02016; MetaNetX MNXR104766.